Nucleotide metabolism - Planococcus halotolerans
KEGG pathway play01232
Organism: Planococcus halotolerans (Prokaryotes > Bacteria > Bacilli > Planococcus)
The steps and any description are KEGG's general ones. This genome's genes are matched to them by orthology.
Only part of this genome's gene assignments is listed here.
Class: Pathway map

Deoxyribonucleotide biosynthesis, ADP/GDP/CDP/UDP => dATP/dGTP/dCTP/dUTP (module M00053, complete in this genome):
Step 1: ADP => dADP. dADP + Thioredoxin disulfide + H2O <=> Thioredoxin + ADP (R02017, EC 1.17.4.1). Catalysed by ribonucleoside-diphosphate reductase alpha chain: DNR44_005300, DNR44_012835; ribonucleoside-diphosphate reductase beta chain: DNR44_005305.
Step 2: dADP <=> dATP. ATP + dADP <=> ADP + dATP (R01137, EC 2.7.4.6). Catalysed by nucleoside-diphosphate kinase: DNR44_011110.
Step 3: New starting compound: GDP => dGDP. dGDP + Thioredoxin disulfide + H2O <=> GDP + Thioredoxin (R02019, EC 1.17.4.1). Catalysed by ribonucleoside-diphosphate reductase alpha chain: DNR44_005300, DNR44_012835; ribonucleoside-diphosphate reductase beta chain: DNR44_005305.
Step 4: dGDP <=> dGTP. ATP + dGDP <=> ADP + dGTP (R01857, EC 2.7.4.6). Catalysed by nucleoside-diphosphate kinase: DNR44_011110.
Step 5: New starting compound: CDP => dCDP. dCDP + Thioredoxin disulfide + H2O <=> Thioredoxin + CDP (R02024, EC 1.17.4.1). Catalysed by ribonucleoside-diphosphate reductase alpha chain: DNR44_005300, DNR44_012835; ribonucleoside-diphosphate reductase beta chain: DNR44_005305.
Step 6: dCDP <=> dCTP. ATP + dCDP <=> ADP + dCTP (R02326, EC 2.7.4.6). Catalysed by nucleoside-diphosphate kinase: DNR44_011110.
Step 7: New starting compound: UDP <=> dUDP. dUDP + Thioredoxin disulfide + H2O <=> Thioredoxin + UDP (R02018, EC 1.17.4.1). Catalysed by ribonucleoside-diphosphate reductase alpha chain: DNR44_005300, DNR44_012835; ribonucleoside-diphosphate reductase beta chain: DNR44_005305.
Step 8: dUDP <=> dUTP. ATP + dUDP <=> ADP + dUTP (R02331, EC 2.7.4.6). Catalysed by nucleoside-diphosphate kinase: DNR44_011110.

Guanine ribonucleotide biosynthesis, IMP => GDP,GTP (module M00050, complete in this genome):
Step 1: IMP => Xanthosine 5'-phosphate. IMP + NAD+ + H2O <=> Xanthosine 5'-phosphate + NADH + H+ (R01130, EC 1.1.1.205). Catalysed by IMP dehydrogenase: guaB (DNR44_003610).
Step 2: Xanthosine 5'-phosphate => GMP. ATP + Xanthosine 5'-phosphate + Ammonia <=> AMP + Diphosphate + GMP (R01230, EC 6.3.5.2). Catalysed by GMP synthase (glutamine-hydrolysing): guaA (DNR44_016100). Alternatively: ATP + Xanthosine 5'-phosphate + L-Glutamine + H2O <=> AMP + Diphosphate + GMP + L-Glutamate (R01231, EC 6.3.5.2). Catalysed by GMP synthase (glutamine-hydrolysing): guaA.
Step 3: GMP <=> GDP. ATP + GMP <=> ADP + GDP (R00332, EC 2.7.4.8). Catalysed by guanylate kinase: DNR44_010310.
Step 4: GDP <=> GTP. ATP + GDP <=> ADP + GTP (R00330, EC 2.7.4.6). Catalysed by nucleoside-diphosphate kinase: DNR44_011110.

Pyrimidine ribonucleotide biosynthesis, UMP => UDP/UTP,CDP/CTP (module M00052, complete in this genome):
Step 1: UMP <=> UDP. ATP + UMP <=> ADP + UDP (R00158, EC 2.7.4.22). Catalysed by uridylate kinase: DNR44_010545.
Step 2: UDP <=> UTP. ATP + UDP <=> ADP + UTP (R00156, EC 2.7.4.6). Catalysed by nucleoside-diphosphate kinase: DNR44_011110.
Step 3: UTP => CTP. ATP + UTP + Ammonia <=> ADP + Orthophosphate + CTP (R00571, EC 6.3.4.2). Catalysed by CTP synthase: DNR44_007580. Alternatively: ATP + UTP + L-Glutamine + H2O <=> ADP + Orthophosphate + CTP + L-Glutamate (R00573, EC 6.3.4.2). Catalysed by CTP synthase: DNR44_007580.
Step 4: CTP <=> CDP. ATP + CDP <=> ADP + CTP (R00570, EC 2.7.4.6). Catalysed by nucleoside-diphosphate kinase: DNR44_011110.

Adenine ribonucleotide biosynthesis, IMP => ADP,ATP (module M00049, complete in this genome):
Step 1: IMP => N6-(1,2-Dicarboxyethyl)-AMP. GTP + IMP + L-Aspartate <=> GDP + Orthophosphate + N6-(1,2-Dicarboxyethyl)-AMP (R01135, EC 6.3.4.4). Catalysed by adenylosuccinate synthase: DNR44_003780.
Step 2: N6-(1,2-Dicarboxyethyl)-AMP => AMP. N6-(1,2-Dicarboxyethyl)-AMP <=> Fumarate + AMP (R01083, EC 4.3.2.2). Catalysed by adenylosuccinate lyase: purB (DNR44_016055).
Step 3: AMP <=> ADP. ATP + AMP <=> 2 ADP (R00127, EC 2.7.4.3). Catalysed by adenylate kinase: DNR44_002900.
Step 4: ADP <=> ATP. ATP + NDP <=> ADP + Nucleoside triphosphate (R00331, EC 2.7.4.6). Catalysed by nucleoside-diphosphate kinase: DNR44_011110.

Pyrimidine deoxyribonucleotide biosynthesis, UDP => dTTP (module M00938, partly present):
Step 1: UDP <=> dUDP. Reaction R02018 (DNR44_005300, DNR44_012835, DNR44_005305), as in step 7 of module M00053.
Step 2: dUDP <=> dUTP. Reaction R02331 (DNR44_011110), as in step 8 of module M00053.
Step 3: dUTP => dUMP. Reaction R02100.
Step 4: dUMP => dTMP. dUMP + 5,10-Methylenetetrahydrofolate <=> Dihydrofolate + dTMP (R02101, EC 2.1.1.45). Catalysed by thymidylate synthase: DNR44_011465.
Step 5: dTMP => dTDP. ATP + dTMP <=> ADP + dTDP (R02094, EC 2.7.4.9). Catalysed by dTMP kinase: DNR44_003515.
Step 6: dTDP <=> dTTP. ATP + dTDP <=> ADP + dTTP (R02093, EC 2.7.4.6). Catalysed by nucleoside-diphosphate kinase: DNR44_011110.

Adenine ribonucleotide degradation, AMP => Urate (module M00958, partly present):
Step 1: AMP => IMP. Reaction R00181.
Step 2: IMP => Inosine. IMP + H2O <=> Inosine + Orthophosphate (R01126, EC 3.1.3.5). Catalysed by 5'-nucleotidase: DNR44_014905.
Step 3: From the substrate of step 1: AMP => Adenosine. AMP + H2O <=> Adenosine + Orthophosphate (R00183, EC 3.1.3.5). Catalysed by 5'-nucleotidase: DNR44_014905.
Step 4: Adenosine => Inosine. Adenosine + H2O <=> Inosine + Ammonia (R01560, EC 3.5.4.4). Catalysed by purine-nucleoside/S-methyl-5'-thioadenosine phosphorylase / adenosine deaminase: pgeF (DNR44_003985).
Step 5: Inosine <=> Hypoxanthine. Inosine + Orthophosphate <=> Hypoxanthine + alpha-D-Ribose 1-phosphate (R01863, EC 2.4.2.1). Catalysed by purine-nucleoside phosphorylase: deoD (DNR44_011510); purine-nucleoside/S-methyl-5'-thioadenosine phosphorylase / adenosine deaminase: pgeF.
Step 6: Hypoxanthine => Xanthine. Reaction R01768 or R01769.
Step 7: Xanthine => Urate. Reaction R02103 or R02107.

Guanine ribonucleotide degradation, GMP => Urate (module M00959, partly present):
Step 1: GMP => Guanosine. GMP + H2O <=> Guanosine + Orthophosphate (R01227, EC 3.1.3.5). Catalysed by 5'-nucleotidase: DNR44_014905.
Step 2: Guanosine <=> Guanine. Guanosine + Orthophosphate <=> Guanine + alpha-D-Ribose 1-phosphate (R02147, EC 2.4.2.1). Catalysed by purine-nucleoside phosphorylase: deoD; purine-nucleoside/S-methyl-5'-thioadenosine phosphorylase / adenosine deaminase: pgeF.
Step 3: Guanine => Xanthine. Reaction R01676.
Step 4: Xanthine => Urate. Reaction R02103 or R02107.

Further reactions:
  Adenine <=> AMP. AMP + Diphosphate <=> Adenine + 5-Phospho-alpha-D-ribose 1-diphosphate (R00190, EC 2.4.2.7). Catalysed by adenine phosphoribosyltransferase: DNR44_013375.
  Adenine => Hypoxanthine. Adenine + H2O <=> Hypoxanthine + Ammonia (R01244, EC 3.5.4.2). Catalysed by adenine deaminase: DNR44_016000.
  Hypoxanthine => IMP. IMP + Diphosphate <=> Hypoxanthine + 5-Phospho-alpha-D-ribose 1-diphosphate (R01132, EC 2.4.2.8). Catalysed by hypoxanthine phosphoribosyltransferase: hpt (DNR44_003345).
  GMP => IMP. IMP + Ammonia + NADP+ <=> GMP + NADPH + H+ (R01134, EC 1.7.1.7). Catalysed by GMP reductase: guaC (DNR44_010885).
  Deoxyguanosine => dGMP. ATP + Deoxyguanosine <=> ADP + dGMP (R01967, EC 2.7.1.113). Catalysed by deoxyguanosine kinase: DNR44_003575.
  dGMP => Deoxyguanosine. dGMP + H2O <=> Deoxyguanosine + Orthophosphate (R01968, EC 3.1.3.5). Catalysed by 5'-nucleotidase: DNR44_014905.
  Deoxyguanosine <=> Guanine. Deoxyguanosine + Orthophosphate <=> Guanine + 2-Deoxy-D-ribose 1-phosphate (R01969, EC 2.4.2.1). Catalysed by purine-nucleoside phosphorylase: deoD.
  Guanine => GMP. GMP + Diphosphate <=> Guanine + 5-Phospho-alpha-D-ribose 1-diphosphate (R01229, EC 2.4.2.22, 2.4.2.8). Catalysed by hypoxanthine phosphoribosyltransferase: hpt; xanthine phosphoribosyltransferase: DNR44_001960.
  dGMP <=> dGDP. ATP + dGMP <=> ADP + dGDP (R02090, EC 2.7.4.8). Catalysed by guanylate kinase: DNR44_010310.
  Uracil => UMP. UMP + Diphosphate <=> Uracil + 5-Phospho-alpha-D-ribose 1-diphosphate (R00966, EC 2.4.2.9). Catalysed by uracil phosphoribosyltransferase: DNR44_007670; pyrimidine operon attenuation protein / uracil phosphoribosyltransferase: pyrR (DNR44_009880).
  UMP => Uridine. UMP + H2O <=> Uridine + Orthophosphate (R00963, EC 3.1.3.5). Catalysed by 5'-nucleotidase: DNR44_014905.
  Uridine => UMP. ATP + Uridine <=> ADP + UMP (R00964, EC 2.7.1.48). Catalysed by uridine kinase: DNR44_004805, DNR44_005925, DNR44_013270.
  Uridine => UMP. GTP + Uridine <=> GDP + UMP (R00968, EC 2.7.1.48). Catalysed by uridine kinase: DNR44_004805, DNR44_005925, DNR44_013270.
  Uridine <=> Uracil. Uridine + Orthophosphate <=> Uracil + alpha-D-Ribose 1-phosphate (R01876, EC 2.4.2.2). Catalysed by pyrimidine-nucleoside phosphorylase: DNR44_010920.
  CMP => Cytidine. CMP + H2O <=> Cytidine + Orthophosphate (R00511, EC 3.1.3.5). Catalysed by 5'-nucleotidase: DNR44_014905.
  Cytidine => CMP. ATP + Cytidine <=> ADP + CMP (R00513, EC 2.7.1.48). Catalysed by uridine kinase: DNR44_004805, DNR44_005925, DNR44_013270.
  CMP <=> CDP. ATP + CMP <=> ADP + CDP (R00512, EC 2.7.4.25). Catalysed by CMP/dCMP kinase: DNR44_011040.
  Cytidine => CMP. GTP + Cytidine <=> GDP + CMP (R00517, EC 2.7.1.48). Catalysed by uridine kinase: DNR44_004805, DNR44_005925, DNR44_013270.
  Cytidine => Uridine. Cytidine + H2O <=> Uridine + Ammonia (R01878, EC 3.5.4.5). Catalysed by cytidine deaminase: DNR44_013085.
  Cytidine <=> Cytosine. Cytidine + Orthophosphate <=> Cytosine + alpha-D-Ribose 1-phosphate (R02296, EC 2.4.2.2). Catalysed by pyrimidine-nucleoside phosphorylase: DNR44_010920.
  dCMP => dUMP. dCMP + H2O <=> dUMP + Ammonia (R01663, EC 3.5.4.12). Catalysed by dCMP deaminase: DNR44_013195.
  dUMP => dUDP. ATP + dUMP <=> ADP + dUDP (R02098, EC 2.7.4.9). Catalysed by dTMP kinase: DNR44_003515.
  dUMP => Deoxyuridine. dUMP + H2O <=> Deoxyuridine + Orthophosphate (R02102, EC 3.1.3.5). Catalysed by 5'-nucleotidase: DNR44_014905.
  Deoxyuridine => dUMP. ATP + Deoxyuridine <=> ADP + dUMP (R02099, EC 2.7.1.21). Catalysed by thymidine kinase: DNR44_007625.
  dCMP => Deoxycytidine. dCMP + H2O <=> Deoxycytidine + Orthophosphate (R01664, EC 3.1.3.5). Catalysed by 5'-nucleotidase: DNR44_014905.
  Deoxycytidine => dCMP. ATP + Deoxycytidine <=> ADP + dCMP (R01666, EC 2.7.1.74). Catalysed by deoxyadenosine/deoxycytidine kinase: DNR44_003570.
  dCMP <=> dCDP. ATP + dCMP <=> ADP + dCDP (R01665, EC 2.7.4.25). Catalysed by CMP/dCMP kinase: DNR44_011040.
  Deoxycytidine => Deoxyuridine. Deoxycytidine + H2O <=> Deoxyuridine + Ammonia (R02485, EC 3.5.4.5). Catalysed by cytidine deaminase: DNR44_013085.
  dTMP => Thymidine. dTMP + H2O <=> Thymidine + Orthophosphate (R01569, EC 3.1.3.5). Catalysed by 5'-nucleotidase: DNR44_014905.
  Thymidine => dTMP. ATP + Thymidine <=> ADP + dTMP (R01567, EC 2.7.1.21). Catalysed by thymidine kinase: DNR44_007625.
  Thymidine <=> Thymine. Thymidine + Orthophosphate <=> Thymine + 2-Deoxy-D-ribose 1-phosphate (R01570, EC 2.4.2.2). Catalysed by pyrimidine-nucleoside phosphorylase: DNR44_010920.
  dTTP => dTMP. dTTP + H2O <=> dTMP + Diphosphate (R11323, EC 3.6.1.-). Catalysed by nucleoside triphosphate pyrophosphatase: maf (DNR44_013500).
  Adenosine <=> Adenine. Adenosine + Orthophosphate <=> Adenine + alpha-D-Ribose 1-phosphate (R01561, EC 2.4.2.1). Catalysed by purine-nucleoside phosphorylase: deoD; purine-nucleoside/S-methyl-5'-thioadenosine phosphorylase / adenosine deaminase: pgeF.
  Xanthine => Xanthosine 5'-phosphate. Xanthosine 5'-phosphate + Diphosphate <=> Xanthine + 5-Phospho-alpha-D-ribose 1-diphosphate (R02142, EC 2.4.2.22, 2.4.2.8). Catalysed by hypoxanthine phosphoribosyltransferase: hpt; xanthine phosphoribosyltransferase: DNR44_001960.
  Xanthosine 5'-phosphate => Xanthosine. Xanthosine 5'-phosphate + H2O <=> Xanthosine + Orthophosphate (R02719, EC 3.1.3.5). Catalysed by 5'-nucleotidase: DNR44_014905.
  Xanthosine <=> Xanthine. Xanthosine + Orthophosphate <=> Xanthine + alpha-D-Ribose 1-phosphate (R02297, EC 2.4.2.1). Catalysed by purine-nucleoside phosphorylase: deoD.
  UTP => UMP. UTP + H2O <=> UMP + Diphosphate (R00662, EC 3.6.1.-). Catalysed by nucleoside triphosphate pyrophosphatase: maf.
  CTP => CMP. CTP + H2O <=> CMP + Diphosphate (R00515, EC 3.6.1.-). Catalysed by nucleoside triphosphate pyrophosphatase: maf.
  XTP => Xanthosine 5'-phosphate. XTP + H2O <=> Xanthosine 5'-phosphate + Diphosphate (R02720, EC 3.6.1.66). Catalysed by XTP/dITP diphosphohydrolase: DNR44_013805.
  dIDP <=> dITP. ATP + dIDP <=> ADP + dITP (R03530, EC 2.7.4.6). Catalysed by nucleoside-diphosphate kinase: DNR44_011110.
  dITP => 2'-Deoxyinosine 5'-phosphate. dITP + H2O <=> 2'-Deoxyinosine 5'-phosphate + Diphosphate (R03531, EC 3.6.1.66). Catalysed by XTP/dITP diphosphohydrolase: DNR44_013805.
  2'-Deoxyinosine 5'-phosphate => Deoxyinosine. 2'-Deoxyinosine 5'-phosphate + H2O <=> Deoxyinosine + Orthophosphate (R12958, EC 3.1.3.5). Catalysed by 5'-nucleotidase: DNR44_014905.
  Deoxyinosine <=> Hypoxanthine. Deoxyinosine + Orthophosphate <=> Hypoxanthine + 2-Deoxy-D-ribose 1-phosphate (R02748, EC 2.4.2.1). Catalysed by purine-nucleoside phosphorylase: deoD.
  XTP => XDP. XTP + H2O <=> XDP + Orthophosphate (R12589, EC 3.6.1.73). Catalysed by inosine/xanthosine triphosphatase: DNR44_014355.
  ITP => IDP. ITP + H2O <=> IDP + Orthophosphate (R00719, EC 3.6.1.73). Catalysed by inosine/xanthosine triphosphatase: DNR44_014355.
  IDP <=> ITP. ATP + IDP <=> ADP + ITP (R00722, EC 2.7.4.6). Catalysed by nucleoside-diphosphate kinase: DNR44_011110.
  dAMP <=> dADP. ATP + dAMP <=> ADP + dADP (R01547, EC 2.7.4.3). Catalysed by adenylate kinase: DNR44_002900.
  dAMP => Deoxyadenosine. dAMP + H2O <=> Deoxyadenosine + Orthophosphate (R02088, EC 3.1.3.5). Catalysed by 5'-nucleotidase: DNR44_014905.
  Deoxyadenosine => dAMP. ATP + Deoxyadenosine <=> ADP + dAMP (R02089, EC 2.7.1.76). Catalysed by deoxyadenosine/deoxycytidine kinase: DNR44_003570.
  Deoxyadenosine <=> Adenine. Deoxyadenosine + Orthophosphate <=> Adenine + 2-Deoxy-D-ribose 1-phosphate (R02557, EC 2.4.2.1). Catalysed by purine-nucleoside phosphorylase: deoD.

Modules complete in this genome:
  Adenine ribonucleotide biosynthesis, IMP => ADP,ATP (M00049)
  Guanine ribonucleotide biosynthesis, IMP => GDP,GTP (M00050)
  Pyrimidine ribonucleotide biosynthesis, UMP => UDP/UTP,CDP/CTP (M00052)
  Deoxyribonucleotide biosynthesis, ADP/GDP/CDP/UDP => dATP/dGTP/dCTP/dUTP (M00053)
